# Cardiolipin Biosynthesis CL(18:2(9Z,12Z)/20:4(5Z,8Z,11Z,14Z)/22:5(7Z,10Z,13Z,16Z,19Z)/20:4(5Z,8Z,11Z,14Z)) (SMP0094942, PW095963)

Organism: Rattus norvegicus
Category: Metabolic

## Steps
1. NADH + Dihydroxyacetone phosphate + Hydrogen Ion => NAD + Glycerol 3-phosphate; enzyme: Glycerol-3-phosphate dehydrogenase [NAD(+)], cytoplasmic (Gpd1l)
2. Linoleoyl-CoA + Glycerol 3-phosphate => Coenzyme A + LPA(18:2(9Z,12Z)/0:0); enzyme: Glycerol-3-phosphate acyltransferase 2, mitochondrial (Gpat2)
3. Arachidonyl-CoA + LPA(18:2(9Z,12Z)/0:0) => Coenzyme A + PA(18:2(9Z,12Z)/20:4(5Z,8Z,11Z,14Z)); enzyme: 1-acylglycerol-3-phosphate O-acyltransferase 1
4. Transport: PA(18:2(9Z,12Z)/20:4(5Z,8Z,11Z,14Z)) [Mitochondrial Outer Membrane] => PA(18:2(9Z,12Z)/20:4(5Z,8Z,11Z,14Z)) [Mitochondrial Inner Membrane]
5. Cytidine triphosphate + PA(18:2(9Z,12Z)/20:4(5Z,8Z,11Z,14Z)) => CDP-DG(18:2(9Z,12Z)/20:4(5Z,8Z,11Z,14Z)) + Pyrophosphate; enzyme: Phosphatidate cytidylyltransferase (Cds2); EC 2.7.7.41
6. CDP-DG(18:2(9Z,12Z)/20:4(5Z,8Z,11Z,14Z)) + Glycerol 3-phosphate => Cytidine monophosphate + PGP(18:2(9Z,12Z)/20:4(5Z,8Z,11Z,14Z)); enzyme: CDP-diacylglycerol--glycerol-3-phosphate 3-phosphatidyltransferase (Pgs1); EC 2.7.8.5
7. Water + PGP(18:2(9Z,12Z)/20:4(5Z,8Z,11Z,14Z)) => PG(18:2(9Z,12Z)/20:4(5Z,8Z,11Z,14Z)) + Phosphate; enzyme: Phosphatidylglycerophosphatase and protein-tyrosine phosphatase 1 (Ptpmt1)
8. PG(18:2(9Z,12Z)/20:4(5Z,8Z,11Z,14Z)) + CDP-DG(22:5(7Z,10Z,13Z,16Z,19Z)/20:4(5Z,8Z,11Z,14Z)) => Cytidine monophosphate + CL(18:2(9Z,12Z)/20:4(5Z,8Z,11Z,14Z)/22:5(7Z,10Z,13Z,16Z,19Z)/20:4(5Z,8Z,11Z,14Z)); enzyme: Cardiolipin synthase (CMP-forming) (Crls1)

## Linked pathways
Glycolysis via Dihydroxyacetone phosphate

## Proteins
Phosphatidate cytidylyltransferase (Cds2, G3V8W2); Phosphatidylglycerophosphatase and protein-tyrosine phosphatase 1 (Ptpmt1, G3V7B6); CDP-diacylglycerol--glycerol-3-phosphate 3-phosphatidyltransferase (Pgs1, D4A5W8); Cardiolipin synthase (CMP-forming) (Crls1, Q5U2V5); Glycerol-3-phosphate dehydrogenase [NAD(+)] (Gpd1l, D3ZAP9); Glycerol-3-phosphate acyltransferase 2, mitochondrial (Gpat2, D3ZI76); 1-acylglycerol-3-phosphate O-acyltransferase 1

## Metabolites
Arachidonyl-CoA; CDP-DG(18:2(9Z,12Z)/20:4(5Z,8Z,11Z,14Z)); CDP-DG(22:5(7Z,10Z,13Z,16Z,19Z)/20:4(5Z,8Z,11Z,14Z)); CL(18:2(9Z,12Z)/20:4(5Z,8Z,11Z,14Z)/22:5(7Z,10Z,13Z,16Z,19Z)/20:4(5Z,8Z,11Z,14Z)); Coenzyme A; Cytidine monophosphate; Cytidine triphosphate; Dihydroxyacetone phosphate; Glycerol 3-phosphate; Hydrogen Ion; LPA(18:2(9Z,12Z)/0:0); Linoleoyl-CoA; NAD; NADH; PA(18:2(9Z,12Z)/20:4(5Z,8Z,11Z,14Z)); PG(18:2(9Z,12Z)/20:4(5Z,8Z,11Z,14Z)); PGP(18:2(9Z,12Z)/20:4(5Z,8Z,11Z,14Z)); Phosphate; Pyrophosphate; Water

## Summary
Cardiolipin (CL) is an important component of the inner mitochondrial membrane where it constitutes about 20% of the total lipid composition. It is essential for the optimal function of numerous enzymes that are involved in mitochondrial energy metabolism (Wikipedia). Cardiolipin biosynthesis occurs mainly in the mitochondria, but there also exists an alternative synthesis route for CDP-diacylglycerol that takes place in the endoplasmic reticulum. This second route may supplement this pathway. All membrane-localized enzymes are coloured dark green in the image. First, dihydroxyacetone phosphate (or glycerone phosphate) from glycolysis is used by the cytosolic enzyme glycerol-3-phosphate dehydrogenase [NAD(+)] to synthesize sn-glycerol 3-phosphate. Second, the mitochondrial outer membrane enzyme glycerol-3-phosphate acyltransferase esterifies an acyl-group to the sn-1 position of sn-glycerol 3-phosphate to form 1-acyl-sn-glycerol 3-phosphate (lysophosphatidic acid or LPA). Third, the enzyme 1-acyl-sn-glycerol-3-phosphate acyltransferase converts LPA into phosphatidic acid (PA or 1,2-diacyl-sn-glycerol 3-phosphate) by esterifying an acyl-group to the sn-2 position of the glycerol backbone. PA is then transferred to the inner mitochondrial membrane to continue cardiolipin synthesis. Fourth, magnesium-dependent phosphatidate cytidylyltransferase catalyzes the conversion of PA into CDP-diacylglycerol. Fifth, CDP-diacylglycerol--glycerol-3-phosphate 3-phosphatidyltransferase synthesizes phosphatidylglycerophosphate (PGP). Sixth, phosphatidylglycerophosphatase and protein-tyrosine phosphatase dephosphorylates PGP to form phosphatidylglycerol (PG). Last, cardiolipin synthase catalyzes the synthesis of cardiolipin by transferring a phosphatidyl group from a second CDP-diacylglycerol to PG. It requires a divalent metal cation cofactor.